A KEGG organism pathway
Organism: Exiguobacterium mexicanum (Prokaryotes > Bacteria > Bacilli > Exiguobacterium)
Genes are placed on KEGG's reference pathway by orthology. The organism may not use every step.
Only part of this genome's gene assignments is listed here.

Reaction sequence 1 (genes listed for only part of it):
1. 5-Phospho-alpha-D-ribose 1-diphosphate => 1-(5-Phospho-D-ribosyl)-ATP. 1-(5-Phospho-D-ribosyl)-ATP + Diphosphate <=> ATP + 5-Phospho-alpha-D-ribose 1-diphosphate (R01071, EC 2.4.2.17). Catalysed by ATP phosphoribosyltransferase: hisG (ACNOIU_08725).
2. 1-(5-Phospho-D-ribosyl)-ATP => Phosphoribosyl-AMP. 1-(5-Phospho-D-ribosyl)-ATP + H2O <=> Phosphoribosyl-AMP + Diphosphate (R04035, EC 3.6.1.31). Catalysed by phosphoribosyl-ATP pyrophosphohydrolase: hisE (ACNOIU_08685).
3. Phosphoribosyl-AMP => 5-(5-Phospho-D-ribosylaminoformimino)-1-(5-phosphoribosyl)-imidazole-4-carboxamide. Phosphoribosyl-AMP + H2O <=> 5-(5-Phospho-D-ribosylaminoformimino)-1-(5-phosphoribosyl)-imidazole-4-carboxamide (R04037, EC 3.5.4.19). Catalysed by phosphoribosyl-AMP cyclohydrolase: hisI (ACNOIU_08690).
4. 5-(5-Phospho-D-ribosylaminoformimino)-1-(5-phosphoribosyl)-imidazole-4-carboxamide => N-(5'-Phospho-D-1'-ribulosylformimino)-5-amino-1-(5''-phospho-D-ribosyl)-4-imidazolecarboxamide. Reaction R04640.
5. N-(5'-Phospho-D-1'-ribulosylformimino)-5-amino-1-(5''-phospho-D-ribosyl)-4-imidazolecarboxamide => D-erythro-1-(Imidazol-4-yl)glycerol 3-phosphate. N-(5'-Phospho-D-1'-ribulosylformimino)-5-amino-1-(5''-phospho-D-ribosyl)-4-imidazolecarboxamide + L-Glutamine <=> D-erythro-1-(Imidazol-4-yl)glycerol 3-phosphate + 1-(5'-Phosphoribosyl)-5-amino-4-imidazolecarboxamide + L-Glutamate (R04558, EC 4.3.2.10). Catalysed by imidazole glycerol-phosphate synthase subunit HisF: hisF (ACNOIU_08695); imidazole glycerol-phosphate synthase subunit HisH: hisH (ACNOIU_08705).
6. D-erythro-1-(Imidazol-4-yl)glycerol 3-phosphate => 3-(Imidazol-4-yl)-2-oxopropyl phosphate. Reaction R03457.
7. 3-(Imidazol-4-yl)-2-oxopropyl phosphate => L-Histidinol phosphate. Reaction R03243.
8. L-Histidinol phosphate => L-Histidinol. L-Histidinol phosphate + H2O <=> L-Histidinol + Orthophosphate (R03013, EC 3.1.3.15). Catalysed by histidinol-phosphatase (PHP family): hisJ (ACNOIU_08735).
9. L-Histidinol => L-Histidinal. L-Histidinol + NAD+ <=> L-Histidinal + NADH + H+ (R03012, EC 1.1.1.23). Catalysed by histidinol dehydrogenase: hisD (ACNOIU_08720).
10. L-Histidinal => L-Histidine. L-Histidinal + H2O + NAD+ <=> L-Histidine + NADH + H+ (R01163, EC 1.1.1.23). Catalysed by histidinol dehydrogenase: hisD.

Reaction sequence 2 (genes listed for only part of it):
1. Glycerone phosphate <=> D-Glyceraldehyde 3-phosphate. D-Glyceraldehyde 3-phosphate <=> Glycerone phosphate (R01015, EC 5.3.1.1). Catalysed by triosephosphate isomerase (TIM): tpiA (ACNOIU_04540).
2. D-Glyceraldehyde 3-phosphate <=> 3-Phospho-D-glyceroyl phosphate. D-Glyceraldehyde 3-phosphate + Orthophosphate + NAD+ <=> 3-Phospho-D-glyceroyl phosphate + NADH + H+ (R01061, EC 1.2.1.12). Catalysed by glyceraldehyde 3-phosphate dehydrogenase (phosphorylating): gap (ACNOIU_04530).
3. 3-Phospho-D-glyceroyl phosphate <=> 3-Phospho-D-glycerate. Reaction R01512.
4. 3-Phospho-D-glycerate <=> 2-Phospho-D-glycerate. 2-Phospho-D-glycerate <=> 3-Phospho-D-glycerate (R01518, EC 5.4.2.11, 5.4.2.12). Catalysed by 2,3-bisphosphoglycerate-dependent phosphoglycerate mutase: ACNOIU_15155; 2,3-bisphosphoglycerate-independent phosphoglycerate mutase: gpmI (ACNOIU_04545).
5. 2-Phospho-D-glycerate <=> Phosphoenolpyruvate. 2-Phospho-D-glycerate <=> Phosphoenolpyruvate + H2O (R00658, EC 4.2.1.11). Catalysed by enolase 1/2/3: eno (ACNOIU_04550).
6. Phosphoenolpyruvate => Pyruvate. ATP + Pyruvate <=> ADP + Phosphoenolpyruvate (R00200, EC 2.7.1.40). Catalysed by pyruvate kinase: pyk (ACNOIU_05400).

Reaction sequence 3 (genes listed for only part of it):
1. Phosphoenolpyruvate + D-Erythrose 4-phosphate => 2-Dehydro-3-deoxy-D-arabino-heptonate 7-phosphate. Reaction R01826.
2. 2-Dehydro-3-deoxy-D-arabino-heptonate 7-phosphate => 3-Dehydroquinate. Reaction R03083.
3. 3-Dehydroquinate => 3-Dehydroshikimate. 3-Dehydroquinate <=> 3-Dehydroshikimate + H2O (R03084, EC 4.2.1.10). Catalysed by 3-dehydroquinate dehydratase II: aroQ (ACNOIU_06115).
4. 3-Dehydroshikimate => Shikimate. Shikimate + NADP+ <=> 3-Dehydroshikimate + NADPH + H+ (R02413, EC 1.1.1.25). Catalysed by shikimate dehydrogenase: aroE (ACNOIU_11355).
5. Shikimate => Shikimate 3-phosphate. Reaction R02412.
6. Shikimate 3-phosphate => 5-O-(1-Carboxyvinyl)-3-phosphoshikimate. Phosphoenolpyruvate + Shikimate 3-phosphate <=> Orthophosphate + 5-O-(1-Carboxyvinyl)-3-phosphoshikimate (R03460, EC 2.5.1.19). Catalysed by 3-phosphoshikimate 1-carboxyvinyltransferase: aroA (ACNOIU_08990).
7. 5-O-(1-Carboxyvinyl)-3-phosphoshikimate => Chorismate. 5-O-(1-Carboxyvinyl)-3-phosphoshikimate <=> Chorismate + Orthophosphate (R01714, EC 4.2.3.5). Catalysed by chorismate synthase: aroC (ACNOIU_09000).

Reaction sequence 4 (genes listed for only part of it):
1. Chorismate => Anthranilate. Chorismate + Ammonia <=> Anthranilate + Pyruvate + H2O (R00985, EC 4.1.3.27). Catalysed by anthranilate synthase component I: trpE (ACNOIU_03555). Alternatively: Chorismate + L-Glutamine <=> Anthranilate + Pyruvate + L-Glutamate (R00986, EC 4.1.3.27). Catalysed by anthranilate synthase component I: trpE.
2. Anthranilate => N-(5-Phospho-D-ribosyl)anthranilate. N-(5-Phospho-D-ribosyl)anthranilate + Diphosphate <=> Anthranilate + 5-Phospho-alpha-D-ribose 1-diphosphate (R01073, EC 2.4.2.18). Catalysed by anthranilate phosphoribosyltransferase: trpD (ACNOIU_01670).
3. N-(5-Phospho-D-ribosyl)anthranilate => 1-(2-Carboxyphenylamino)-1-deoxy-D-ribulose 5-phosphate. Reaction R03509.
4. 1-(2-Carboxyphenylamino)-1-deoxy-D-ribulose 5-phosphate => Indoleglycerol phosphate. Reaction R03508.
5. Indoleglycerol phosphate => L-Tryptophan. L-Serine + Indoleglycerol phosphate <=> L-Tryptophan + D-Glyceraldehyde 3-phosphate + H2O (R02722, EC 4.2.1.20). Catalysed by tryptophan synthase alpha chain: trpA (ACNOIU_01690).

Reaction sequence 5 (genes listed for only part of it):
1. D-Fructose 6-phosphate + D-Glyceraldehyde 3-phosphate <=> D-Erythrose 4-phosphate + D-Xylulose 5-phosphate (R01067, EC 2.2.1.1). Catalysed by transketolase: tkt (ACNOIU_06720).
2. D-Erythrose 4-phosphate + D-Fructose 6-phosphate <=> Sedoheptulose 7-phosphate + D-Glyceraldehyde 3-phosphate. Sedoheptulose 7-phosphate + D-Glyceraldehyde 3-phosphate <=> D-Erythrose 4-phosphate + D-Fructose 6-phosphate (R08575, EC 2.2.1.2). Catalysed by transaldolase: fsa (ACNOIU_02200).
3. Sedoheptulose 7-phosphate + D-Glyceraldehyde 3-phosphate <=> D-Ribose 5-phosphate + D-Xylulose 5-phosphate (R01641, EC 2.2.1.1). Catalysed by transketolase: tkt.
4. D-Xylulose 5-phosphate <=> D-Ribulose 5-phosphate. Reaction R01529.
5. D-Ribulose 5-phosphate <=> D-Ribose 5-phosphate. D-Ribose 5-phosphate <=> D-Ribulose 5-phosphate (R01056, EC 5.3.1.6). Catalysed by ribose 5-phosphate isomerase B: rpiB (ACNOIU_02270).

Reaction sequence 6:
1. Oxaloacetate + Acetyl-CoA => Citrate. Citrate + CoA <=> Acetyl-CoA + H2O + Oxaloacetate (R00351, EC 2.3.3.5). Catalysed by 2-methylcitrate synthase: citZ (ACNOIU_05410).
2. Citrate => Isocitrate. Citrate <=> cis-Aconitate + H2O (R01325, EC 4.2.1.3). Catalysed by aconitate hydratase A / 2-methylisocitrate dehydratase: acnA (ACNOIU_06775). Then: Isocitrate <=> cis-Aconitate + H2O (R01900, EC 4.2.1.3). Catalysed by aconitate hydratase A / 2-methylisocitrate dehydratase: acnA. Alternatively: Citrate <=> Isocitrate (R01324, EC 4.2.1.3). Catalysed by aconitate hydratase A / 2-methylisocitrate dehydratase: acnA.
3. Isocitrate => 2-Oxoglutarate. Isocitrate + NADP+ <=> Oxalosuccinate + NADPH + H+ (R01899, EC 1.1.1.42). Catalysed by isocitrate dehydrogenase: icd (ACNOIU_05415). Then: Oxalosuccinate <=> 2-Oxoglutarate + CO2 (R00268, EC 1.1.1.42). Catalysed by isocitrate dehydrogenase: icd. Alternatively: Isocitrate + NADP+ <=> 2-Oxoglutarate + CO2 + NADPH + H+ (R00267, EC 1.1.1.42). Catalysed by isocitrate dehydrogenase: icd.

Reaction sequence 7:
1. L-Serine => O-Acetyl-L-serine. L-Serine + Acetyl-CoA <=> O-Acetyl-L-serine + CoA (R00586, EC 2.3.1.30). Catalysed by serine O-acetyltransferase: cysE (ACNOIU_00530).
2. O-Acetyl-L-serine + Hydrogen sulfide => L-Cysteine. O-Acetyl-L-serine + Hydrogen sulfide <=> L-Cysteine + Acetate (R00897, EC 2.5.1.47). Catalysed by cysteine synthase: cysK (ACNOIU_00425).

Reaction sequence 8 (genes listed for only part of it):
1. L-Aspartate => 4-Phospho-L-aspartate. Reaction R00480.
2. 4-Phospho-L-aspartate => L-Aspartate 4-semialdehyde. Reaction R02291.
3. L-Aspartate 4-semialdehyde => (2S,4S)-4-Hydroxy-2,3,4,5-tetrahydrodipicolinate. L-Aspartate 4-semialdehyde + Pyruvate <=> (2S,4S)-4-Hydroxy-2,3,4,5-tetrahydrodipicolinate + H2O (R10147, EC 4.3.3.7). Catalysed by 4-hydroxy-tetrahydrodipicolinate synthase: dapA (ACNOIU_12730).
4. (2S,4S)-4-Hydroxy-2,3,4,5-tetrahydrodipicolinate => 2,3,4,5-Tetrahydrodipicolinate. 2,3,4,5-Tetrahydrodipicolinate + NAD+ + H2O <=> (2S,4S)-4-Hydroxy-2,3,4,5-tetrahydrodipicolinate + NADH + H+ (R04198, EC 1.17.1.8). Catalysed by 4-hydroxy-tetrahydrodipicolinate reductase: dapB (ACNOIU_12725). Alternatively: 2,3,4,5-Tetrahydrodipicolinate + NADP+ + H2O <=> (2S,4S)-4-Hydroxy-2,3,4,5-tetrahydrodipicolinate + NADPH + H+ (R04199, EC 1.17.1.8). Catalysed by 4-hydroxy-tetrahydrodipicolinate reductase: dapB.
5. 2,3,4,5-Tetrahydrodipicolinate => N-Succinyl-2-L-amino-6-oxoheptanedioate. Succinyl-CoA + 2,3,4,5-Tetrahydrodipicolinate + H2O <=> CoA + N-Succinyl-2-L-amino-6-oxoheptanedioate (R04365, EC 2.3.1.117). Catalysed by 2,3,4,5-tetrahydropyridine-2,6-dicarboxylate N-succinyltransferase: dapD (ACNOIU_12720).
6. N-Succinyl-2-L-amino-6-oxoheptanedioate => N-Succinyl-LL-2,6-diaminoheptanedioate. Reaction R04475.
7. N-Succinyl-LL-2,6-diaminoheptanedioate => LL-2,6-Diaminoheptanedioate. N-Succinyl-LL-2,6-diaminoheptanedioate + H2O <=> Succinate + LL-2,6-Diaminoheptanedioate (R02734, EC 3.5.1.18). Catalysed by succinyl-diaminopimelate desuccinylase: pepV (ACNOIU_05115).
8. LL-2,6-Diaminoheptanedioate => meso-2,6-Diaminoheptanedioate. Reaction R02735.
9. meso-2,6-Diaminoheptanedioate => L-Lysine. meso-2,6-Diaminoheptanedioate <=> L-Lysine + CO2 (R00451, EC 4.1.1.20). Catalysed by diaminopimelate decarboxylase: lysA (ACNOIU_12705).

Reaction sequence 9 (genes listed for only part of it):
1. Ammonia => Carbamoyl phosphate. Reaction R00149.
2. Carbamoyl phosphate + L-Ornithine => L-Citrulline. Carbamoyl phosphate + L-Ornithine <=> Orthophosphate + L-Citrulline (R01398, EC 2.1.3.3). Catalysed by ornithine carbamoyltransferase: argF (ACNOIU_01545), argF (ACNOIU_13735).
3. L-Citrulline + L-Aspartate => N-(L-Arginino)succinate. Reaction R01954.
4. N-(L-Arginino)succinate => L-Arginine + Fumarate. N-(L-Arginino)succinate <=> Fumarate + L-Arginine (R01086, EC 4.3.2.1). Catalysed by argininosuccinate lyase: argH (ACNOIU_06880).
5. L-Arginine => L-Ornithine + Urea. L-Arginine + H2O <=> L-Ornithine + Urea (R00551, EC 3.5.3.1). Catalysed by arginase: rocF (ACNOIU_00890).

Reaction sequence 10 (genes listed for only part of it):
1. D-Ribulose 5-phosphate + Formaldehyde <=> D-arabino-Hex-3-ulose 6-phosphate (R05338, EC 4.1.2.43). Catalysed by 3-hexulose-6-phosphate synthase: hxlA (ACNOIU_15870).
2. D-arabino-Hex-3-ulose 6-phosphate <=> D-Fructose 6-phosphate (R05339, EC 5.3.1.27). Catalysed by 6-phospho-3-hexuloisomerase: hxlB (ACNOIU_15875).
3. D-Fructose 6-phosphate <=> D-Fructose 1,6-bisphosphate. ATP + D-Fructose 6-phosphate <=> ADP + D-Fructose 1,6-bisphosphate (R00756, EC 2.7.1.11). Catalysed by 6-phosphofructokinase 1: pfkA (ACNOIU_05395).
4. D-Fructose 1,6-bisphosphate <=> D-Glyceraldehyde 3-phosphate. Reaction R01068.

Reaction sequence 11 (genes listed for only part of it):
1. L-Methionine => S-Adenosyl-L-methionine. Orthophosphate + Diphosphate + S-Adenosyl-L-methionine <=> ATP + L-Methionine + H2O (R00177, EC 2.5.1.6). Catalysed by S-adenosylmethionine synthetase: metK (ACNOIU_05040).
2. S-Adenosyl-L-methionine <=> S-Adenosyl-L-homocysteine (R10404, EC 2.1.1.-). Catalysed by putative AdoMet-dependent methyltransferase: ACNOIU_05685.
3. S-Adenosyl-L-homocysteine => S-Ribosyl-L-homocysteine. S-Adenosyl-L-homocysteine + H2O <=> S-Ribosyl-L-homocysteine + Adenine (R00194, EC 3.2.2.9). Catalysed by adenosylhomocysteine nucleosidase: ACNOIU_11390.
4. S-Ribosyl-L-homocysteine => L-Homocysteine. Reaction R01291.
5. L-Homocysteine => L-Cystathionine. Reaction R10305.
6. L-Cystathionine => L-Cysteine. Reaction R01001.

Further reactions:
* N-Acetyl-L-glutamate => N-Acetyl-L-glutamate 5-phosphate. ATP + N-Acetyl-L-glutamate <=> ADP + N-Acetyl-L-glutamate 5-phosphate (R02649, EC 2.7.2.8). Catalysed by acetylglutamate kinase: argB (ACNOIU_13755).
* N-Acetyl-L-glutamate 5-phosphate => N-Acetyl-L-glutamate 5-semialdehyde. N-Acetyl-L-glutamate 5-semialdehyde + Orthophosphate + NADP+ <=> N-Acetyl-L-glutamate 5-phosphate + NADPH + H+ (R03443, EC 1.2.1.38). Catalysed by N-acetyl-gamma-glutamyl-phosphate reductase: argC (ACNOIU_13765).
* 3-Phosphonooxypyruvate <=> O-Phospho-L-serine. O-Phospho-L-serine + 2-Oxoglutarate <=> 3-Phosphonooxypyruvate + L-Glutamate (R04173, EC 2.6.1.52). Catalysed by phosphoserine aminotransferase: serC (ACNOIU_05620).
* L-Aspartate => L-Asparagine. ATP + L-Aspartate + Ammonia <=> AMP + Diphosphate + L-Asparagine (R00483, EC 6.3.1.1). Catalysed by aspartate--ammonia ligase: asnA (ACNOIU_12395).
* L-Glutamine => L-Glutamate. 2 L-Glutamate + NADP+ <=> L-Glutamine + 2-Oxoglutarate + NADPH + H+ (R00114, EC 1.4.1.13). Catalysed by glutamate synthase (NADPH) large chain: gltB (ACNOIU_08410).
* Glycine <=> L-Serine. 5,10-Methylenetetrahydrofolate + Glycine + H2O <=> Tetrahydrofolate + L-Serine (R00945, EC 2.1.2.1). Catalysed by glycine hydroxymethyltransferase: glyA (ACNOIU_02285).
* O-Phospho-L-serine => L-Cysteine. O-Phospho-L-serine + Hydrogen sulfide <=> L-Cysteine + Orthophosphate (R07274, EC 2.5.1.47). Catalysed by cysteine synthase: cysK.
* L-Histidinol => L-Histidine. L-Histidinol + 2 NAD+ + H2O <=> L-Histidine + 2 NADH + 2 H+ (R01158, EC 1.1.1.23). Catalysed by histidinol dehydrogenase: hisD.

This pathway is Biosynthesis of amino acids - Exiguobacterium mexicanum.
KEGG pathway emex01230
Class: Pathway map

Modules complete in this genome:
* Cysteine biosynthesis, serine => cysteine (M00021)
* Shikimate pathway, phosphoenolpyruvate + erythrose-4P => chorismate (M00022)
* Tryptophan biosynthesis, chorismate => tryptophan (M00023)
* Histidine biosynthesis, PRPP => histidine (M00026)
* Ornithine biosynthesis, glutamate => ornithine (M00028)
* Citrate cycle, first carbon oxidation, oxaloacetate => 2-oxoglutarate (M00010)
* Glycolysis, core module involving three-carbon compounds (M00002)
* Pentose phosphate pathway, non-oxidative phase, fructose-6P => ribose-5P (M00007)
